Terpenoid backbone biosynthesis in Bartonella quintana RM-11
Subsystem of Path2Models BMID000000142582, a genome-scale metabolic model of Bartonella quintana RM-11. It holds 12 reactions and 7 genes.
The model assigns no subsystems; reactions are grouped by the KEGG pathway of their KEGG reaction, so a group may be only a fragment of its pathway. Arrows are two-way because the pipeline did not curate directions.

1. 1-Deoxy-D-xylulose-5-phosphate pyruvate-lyase (carboxylating) (MNXR1819_i), EC 2.2.1.7
   H(+) + pyruvate + D-glyceraldehyde 3-phosphate <-> CO(2) + 1-deoxy-D-xylulose 5-phosphate(2-)  (intracellular)
   Genes: RM11_0340

2. ATP:4-(Cytidine 5'-diphospho)-2-C-methyl-D-erythritol 2-phosphotransferase (MNXR1102_i), EC 2.7.1.148
   H(+) + 4-CDP-2-C-methyl-D-erythritol 2-phosphate + ADP <-> 4-CDP-2-C-methyl-D-erythritol(2-) + ATP  (intracellular)
   Genes: RM11_0303

3. CTP: 2-C-Methyl-D-erythritol 4-phosphate cytidylyltransferase (MNXR3483_i), EC 2.7.7.60
   H(+) + diphosphate(3-) + 4-CDP-2-C-methyl-D-erythritol(2-) <-> H(+) + 2-C-methyl-D-erythritol 4-phosphate(2-) + CTP(3-)  (intracellular)
   Genes: RM11_0482

4. 2-Phospho-4-(cytidine 5'-diphospho)-2-C-methyl-D-erythritol CMP-lyase (cyclizing) (MNXR3474_i), EC 4.6.1.12
   4-CDP-2-C-methyl-D-erythritol 2-phosphate <-> 2-C-methyl-D-erythritol 2,4-cyclic diphosphate(2-) + CMP  (intracellular)
   Genes: RM11_0482

5. (E)-4-hydroxy-3-methylbut-2-en-1-yl-diphosphate:oxidized ferredoxin oxidoreductase (hydrating) (MNXR57061_i), EC 1.17.7.1
   H(+) + 2-C-methyl-D-erythritol 2,4-cyclic diphosphate(2-) + 2 reduced ferredoxin <-> 2 oxidized ferredoxin + H2O + 1-hydroxy-2-methyl-2-(E)-butenyl 4-diphosphate  (intracellular)
   Genes: RM11_1120

6. R08210 (MNXR55241_i), EC 1.17.1.2
   Dimethylallyl diphosphate + H2O + NAD(+) <-> H(+) + NADH(2-) + 1-hydroxy-2-methyl-2-(E)-butenyl 4-diphosphate  (intracellular)
   Genes: RM11_0347

7. dimethyallyl diphosphate:NADP+ oxidoreductase (MNXR57608_i), EC 1.17.1.2
   Dimethylallyl diphosphate + H2O + NADP(+) <-> H(+) + NADPH + 1-hydroxy-2-methyl-2-(E)-butenyl 4-diphosphate  (intracellular)
   Genes: RM11_0347

8. isopentenyl-diphosphate:NAD(P)+ oxidoreductase (MNXR57060_i), EC 1.17.1.2
   H2O + NADP(+) + Isopentenyl diphosphate <-> H(+) + NADPH + 1-hydroxy-2-methyl-2-(E)-butenyl 4-diphosphate  (intracellular)
   Genes: RM11_0347

9. isopentenyl-diphosphate:NAD+ oxidoreductase (MNXR55660_i), EC 1.17.1.2
   H2O + NAD(+) + Isopentenyl diphosphate <-> H(+) + NADH(2-) + 1-hydroxy-2-methyl-2-(E)-butenyl 4-diphosphate  (intracellular)
   Genes: RM11_0347

10. GPPSYN-RXN (MNXR55238_i), EC 2.5.1.1, 2.5.1.10, 2.5.1.29
   Dimethylallyl diphosphate + Isopentenyl diphosphate <-> Geranyl diphosphate + diphosphate(3-)  (intracellular)
   Genes: RM11_1119

11. Geranyl-diphosphate:isopentenyl-diphosphate geranyltrans-transferase (MNXR55607_i), EC 2.5.1.1, 2.5.1.10, 2.5.1.29
   Geranyl diphosphate + Isopentenyl diphosphate <-> diphosphate(3-) + Farnesyl diphosphate  (intracellular)
   Genes: RM11_1119

12. (2E,6E)-farnesyl-diphosphate:isopentenyl-diphosphate farnesyltranstransferase (adding 5 isopentenyl units) (MNXR55805_i), EC 2.5.1.90
   Farnesyl diphosphate + 5 Isopentenyl diphosphate <-> 5 diphosphate(3-) + all-trans-Octaprenyl diphosphate  (intracellular)
   Genes: RM11_0300